AGORA2 Bacillus cereus NC7401: Fluorobenzoate degradation
Organism: Bacillus cereus NC7401
3 reactions and 1 gene.

- 3-Fluorocyclohexadiene-cis,cis-1,2-diol-1-carboxylate + Nicotinamide adenine dinucleotide => 3-Fluorocatechol + Carbon dioxide + Nicotinamide adenine dinucleotide - reduced in the cytosol. 3-fluorocyclohexadiene-cis,cis-1,2-diol-1-carboxylate:NAD+oxidoreductase (decarboxylating), encoded by WP_001048423.1.
- 4-Fluorocyclohexadiene-cis,cis-1,2-diol-1-carboxylate + Nicotinamide adenine dinucleotide <=> 4-Fluorocatechol + Carbon dioxide + Nicotinamide adenine dinucleotide - reduced in the cytosol. 4-fluorocyclohexadiene-cis,cis-1,2-diol-1-carboxylate:NAD+oxidoreductase (decarboxylating), encoded by WP_001048423.1.
- 5-Fluorocyclohexadiene-cis,cis-1,2-diol-1-carboxylate + Nicotinamide adenine dinucleotide <=> 4-Fluorocatechol + Carbon dioxide + Nicotinamide adenine dinucleotide - reduced in the cytosol. 5-Fluorocyclohexadiene-cis,cis-1,2-diol-1-carboxylate:NAD+oxidoreductase (decarboxylating), encoded by WP_001048423.1.